Azoarcus sp. EbN1 SEED model (ModelSEED/ProjectNotebooks): Glycine cleavage system
Organism: Aromatoleum aromaticum EbN1
3 reactions and 4 genes.

reaction | equation | compartment | EC | gene rule | PMID
S-aminomethyldihydrolipoylprotein:(6S)-tetrahydrofolate | Tetrahydrofolate + S-Aminomethyldihydrolipoylprotein -> NH3 + 5-10-Methylenetetrahydrofolate + Dihydrolipolprotein | cytosol | 2.1.2.10 | peg.3502 and peg.3503 | -
dihydrolipoylprotein:NAD+ oxidoreductase | NAD + Dihydrolipolprotein <-> NADH + H+ + Lipoylprotein | cytosol | 1.8.1.4 | (peg.3501 and peg.3502) or (peg.3853) | -
glycine:lipoylprotein oxidoreductase (decarboxylating and | Glycine + H+ + Lipoylprotein -> CO2 + S-Aminomethyldihydrolipoylprotein | cytosol | 1.4.4.2 | peg.3501 | -